One subsystem of iCHO2291_ec (LewisLabUCSD/iCHO3K), a genome-scale metabolic model of an organism or community that the file does not name: 501 reactions and 53 genes (part 2 of 3).

172. acetyl-CoA C-acyltransferase (n-6,C20:3), EC 2.3.1.16
   CoA + 3-oxo-dihomo-gama-linolenoyl-CoA → Acetyl-CoA + Gamma-linolenoyl-CoA(4-); (6Z,9Z,12Z)-Octadecatrienoyl CoA  (peroxisome)
   Genes: (100754813) or (100753943)

173. acyl-CoA oxidase (n-6,C18:3), EC 1.3.3.6
   O2 + Gamma-linolenoyl-CoA(4-); (6Z,9Z,12Z)-Octadecatrienoyl CoA → Hydrogen peroxide + c184_2Z_6Z_9Z_12Zcoa  (peroxisome)
   Genes: 100689199

174. 3-hydroxyacyl-CoA dehydratase (n-6,C18:3), EC 4.2.1.17
   H2O + c184_2Z_6Z_9Z_12Zcoa ⇌ 3hoc183_6Z_9Z_12Zcoa  (peroxisome)
   Genes: 103161104 or 100754698

175. 3-hydroxyacyl-CoA dehydrogenase (n-6,C18:3), EC 1.1.1.35
   NAD(1-) + 3hoc183_6Z_9Z_12Zcoa → H+ + NADH(2-) + 3oc183_6Z_9Z_12Zcoa  (peroxisome)
   Genes: 103161104 or 100754698

176. acetyl-CoA C-acyltransferase (n-6,C18:3), EC 2.3.1.16
   CoA + 3oc183_6Z_9Z_12Zcoa → Acetyl-CoA + (4Z,7Z,10Z)-hexadecatrienoyl-CoA (C16:3 fatty acyl-coa, derived from C18:3)  (peroxisome)
   Genes: (100754813) or (100753943)

177. acyl-CoA oxidase (n-6,C16:3), EC 1.3.3.6
   O2 + (4Z,7Z,10Z)-hexadecatrienoyl-CoA (C16:3 fatty acyl-coa, derived from C18:3) → Hydrogen peroxide + c164_2Z_4Z_7Z_10Zcoa  (peroxisome)
   Genes: 100689199

178. peroxisomal acyl-CoA thioesterase (C18:31), EC 3.1.2.20
   H2O + Gamma-linolenoyl-CoA(4-); (6Z,9Z,12Z)-Octadecatrienoyl CoA → H+ + CoA + gamma-linolenate  (peroxisome)
   Genes: (100761464) or (100772859) or (100773723) or (100753522) or (100753222)

179. acyl-CoA oxidase (n-3,C18:3), EC 1.3.3.6
   O2 + Alpha-Linolenoyl-CoA; (9Z,12Z,15Z)-9,12,15-Octadecatrienoyl CoA → Hydrogen peroxide + c184_2Z_9Z_12Z_15Zcoa  (peroxisome)
   Genes: 100689199

180. 3-hydroxyacyl-CoA dehydratase (n-3,C18:3), EC 4.2.1.17
   H2O + c184_2Z_9Z_12Z_15Zcoa ⇌ 3hoc183_9Z_12Z_15Zcoa  (peroxisome)
   Genes: 103161104 or 100754698

181. 3-hydroxyacyl-CoA dehydrogenase (n-3,C18:3), EC 1.1.1.35
   NAD(1-) + 3hoc183_9Z_12Z_15Zcoa → H+ + NADH(2-) + 3oc183_9Z_12Z_15Zcoa  (peroxisome)
   Genes: 103161104 or 100754698

182. acetyl-CoA C-acyltransferase (n-3,C18:3), EC 2.3.1.16
   CoA + 3oc183_9Z_12Z_15Zcoa → Acetyl-CoA + (7Z,10Z,13Z)-hexadecatrienoyl-CoA (C16:3 fatty acyl-coa, derived from C18:3)  (peroxisome)
   Genes: (100754813) or (100753943)

183. acyl-CoA oxidase (n-3,C16:3), EC 1.3.3.6
   O2 + (7Z,10Z,13Z)-hexadecatrienoyl-CoA (C16:3 fatty acyl-coa, derived from C18:3) → Hydrogen peroxide + c164_2Z_7Z_10Z_13Zcoa  (peroxisome)
   Genes: 100689199

184. 3-hydroxyacyl-CoA dehydratase (n-3,C16:3), EC 4.2.1.17
   H2O + c164_2Z_7Z_10Z_13Zcoa ⇌ 3hoc163_7Z_10Z_13Zcoa  (peroxisome)
   Genes: 103161104 or 100754698

185. 3-hydroxyacyl-CoA dehydrogenase (n-3,C16:3), EC 1.1.1.35
   NAD(1-) + 3hoc163_7Z_10Z_13Zcoa → H+ + NADH(2-) + 3oc163_7Z_10Z_13Zcoa  (peroxisome)
   Genes: 103161104 or 100754698

186. acetyl-CoA C-acyltransferase (n-3,C16:3), EC 2.3.1.16
   CoA + 3oc163_7Z_10Z_13Zcoa → Acetyl-CoA + cis,cis,cis-5,8,11-tetradecatrienoyl-CoA (C14:3 fatty acyl-coa, derived from C18:3)  (peroxisome)
   Genes: (100754813) or (100753943)

187. acyl-CoA oxidase (n-3,C14:3), EC 1.3.3.6
   O2 + cis,cis,cis-5,8,11-tetradecatrienoyl-CoA (C14:3 fatty acyl-coa, derived from C18:3) → Hydrogen peroxide + c144_2Z_5Z_8Z_11Zcoa  (peroxisome)
   Genes: 100689199

188. 3-hydroxyacyl-CoA dehydratase (n-3,C14:3), EC 4.2.1.17
   H2O + c144_2Z_5Z_8Z_11Zcoa ⇌ 3hoc143_5Z_8Z_11Zcoa  (peroxisome)
   Genes: 103161104 or 100754698

189. 3-hydroxyacyl-CoA dehydrogenase (n-3,C14:3), EC 1.1.1.35
   NAD(1-) + 3hoc143_5Z_8Z_11Zcoa → H+ + NADH(2-) + 3oc143_5Z_8Z_11Zcoa  (peroxisome)
   Genes: 103161104 or 100754698

190. acetyl-CoA C-acyltransferase (n-3,C14:3), EC 2.3.1.16
   CoA + 3oc143_5Z_8Z_11Zcoa → Acetyl-CoA + cis,cis,cis-3,6,9-dodecatrienoyl-CoA (C12:3 fatty acyl-coa, derived from C18:3)  (peroxisome)
   Genes: (100754813) or (100753943)

191. acyl-CoA oxidase (n-6,C18:2), EC 1.3.3.6
   O2 + linoleic coenzyme A; 9-cis,12-cis-Linoleic CoA → Hydrogen peroxide + trans,cis,cis-2,9,12-octadecatrienoyl-CoA  (peroxisome)
   Genes: 100689199

192. 3-hydroxyacyl-CoA dehydratase (n-6,C18:2), EC 4.2.1.17
   H2O + trans,cis,cis-2,9,12-octadecatrienoyl-CoA ⇌ (3S)-3-hydroxylinoleoyl-CoA  (peroxisome)
   Genes: 103161104 or 100754698

193. 3-hydroxyacyl-CoA dehydrogenase (n-6,C18:2), EC 1.1.1.35
   NAD(1-) + (3S)-3-hydroxylinoleoyl-CoA → H+ + NADH(2-) + 3-oxolinoleoyl-CoA  (peroxisome)
   Genes: 103161104 or 100754698

194. acetyl-CoA C-acyltransferase (n-6,C18:2), EC 2.3.1.16
   CoA + 3-oxolinoleoyl-CoA → Acetyl-CoA + cis,cis-7,10-hexadecadienoyl-CoA (C16:2 fatty acyl-coa, derived from C18:2)  (peroxisome)
   Genes: (100754813) or (100753943)

195. acyl-CoA oxidase (n-6,C16:2), EC 1.3.3.6
   O2 + cis,cis-7,10-hexadecadienoyl-CoA (C16:2 fatty acyl-coa, derived from C18:2) → Hydrogen peroxide + trans,cis,cis-2,7,10-hexadecatrienoyl-CoA  (peroxisome)
   Genes: 100689199

196. 3-hydroxyacyl-CoA dehydratase (n-6,C16:2), EC 4.2.1.17
   H2O + trans,cis,cis-2,7,10-hexadecatrienoyl-CoA ⇌ (3S)-3-hydroxy-cis,cis-palmito-7,10-dienoyl-CoA  (peroxisome)
   Genes: 103161104 or 100754698

197. 3-hydroxyacyl-CoA dehydrogenase (n-6,C16:2), EC 1.1.1.35
   NAD(1-) + (3S)-3-hydroxy-cis,cis-palmito-7,10-dienoyl-CoA → H+ + NADH(2-) + 3-oxo-cis,cis-7,10-hexadecadienoyl-CoA  (peroxisome)
   Genes: 103161104 or 100754698

198. acetyl-CoA C-acyltransferase (n-6,C16:2), EC 2.3.1.16
   CoA + 3-oxo-cis,cis-7,10-hexadecadienoyl-CoA → Acetyl-CoA + cis,cis-5,8-tetradecadienoyl-CoA (C14:2 fatty acyl-coa, derived from C18:3)  (peroxisome)
   Genes: (100754813) or (100753943)

199. acyl-CoA oxidase (n-6,C14:2), EC 1.3.3.6
   O2 + cis,cis-5,8-tetradecadienoyl-CoA (C14:2 fatty acyl-coa, derived from C18:3) → Hydrogen peroxide + trans-2-cis,cis-5,8-tetradecatrienoyl-CoA  (peroxisome)
   Genes: 100689199

200. 3-hydroxyacyl-CoA dehydratase (n-6,C14:2), EC 4.2.1.17
   H2O + trans-2-cis,cis-5,8-tetradecatrienoyl-CoA ⇌ 3(S)-hydroxy-(5Z,8Z)-tetradecadienoyl-CoA  (peroxisome)
   Genes: 103161104 or 100754698

201. 3-hydroxyacyl-CoA dehydrogenase (n-6,C14:2), EC 1.1.1.35
   NAD(1-) + 3(S)-hydroxy-(5Z,8Z)-tetradecadienoyl-CoA → H+ + NADH(2-) + 3-oxo-cis,cis-5,8-tetradecadienoyl-CoA  (peroxisome)
   Genes: 103161104 or 100754698

202. acetyl-CoA C-acyltransferase (n-6,C14:2), EC 2.3.1.16
   CoA + 3-oxo-cis,cis-5,8-tetradecadienoyl-CoA → Acetyl-CoA + cis,cis-3,6-dodecadienoyl-CoA (C12:2 fatty acyl-coa, derived from C18:3)  (peroxisome)
   Genes: (100754813) or (100753943)

203. alpha-Methylacyl-CoA racemase (pristanoyl-CoA), EC 5.1.99.4
   Pristanoyl-CoA; 2,6,10,14-tetramethylpentadecanoyl-CoA ⇌ (2S)-Pristanoyl Coenzyme A  (peroxisome)
   Genes: 100758278

204. acyl-CoA oxidase (pristanoyl-CoA), EC 1.3.3.6
   O2 + (2S)-Pristanoyl Coenzyme A → Hydrogen peroxide + Trans-2,3-Dehydropristanoyl-CoA  (peroxisome)
   Genes: 100767060
   Evidence: PMID 8387517

205. 3-hydroxyacyl-CoA dehydratase (pristanoyl-CoA), EC 4.2.1.17
   H2O + Trans-2,3-Dehydropristanoyl-CoA ⇌ 3(R)-Hydroxy-Pristanoyl-CoA  (peroxisome)
   Genes: 103161104 or 100754698

206. 3-hydroxyacyl-CoA dehydrogenase (pristanoyl-CoA), EC 1.1.1.35
   NAD(1-) + 3(R)-Hydroxy-Pristanoyl-CoA → H+ + NADH(2-) + 3-ketopristanoyl-CoA  (peroxisome)
   Genes: 103161104 or 100754698

207. propanoyl-CoA C-acyltransferase (pristanoyl-CoA), EC 2.3.1.176
   CoA + 3-ketopristanoyl-CoA → Propanoyl-CoA + 4,8,12-Trimethyl Tridecanoyl-CoA  (peroxisome)
   Genes: 100757558 or 100765198

208. alpha-Methylacyl-CoA racemase (trimethyltridecanoyl-CoA), EC 5.1.99.4
   4,8,12-Trimethyl Tridecanoyl-CoA ⇌ (4S,8R,12R)-Trimethyl Tridecanoyl-CoA  (peroxisome)
   Genes: 100758278

209. acyl-CoA oxidase (trimethyltridecanoyl-CoA), EC 1.3.3.6
   O2 + (4S,8R,12R)-Trimethyl Tridecanoyl-CoA → Hydrogen peroxide + (4R,8R,12R)-trimethyl-(2E)-tridecenoyl-CoA  (peroxisome)
   Genes: 100767060
   Evidence: PMID 8387517

210. 3-hydroxyacyl-CoA dehydratase (trimethyltridecanoyl-CoA), EC 4.2.1.17
   H2O + (4R,8R,12R)-trimethyl-(2E)-tridecenoyl-CoA ⇌ 3(R)-hydroxy-(4R,8R,12R)-trimethyl-tridecanoyl-CoA  (peroxisome)
   Genes: 103161104 or 100754698

211. 3-hydroxyacyl-CoA dehydrogenase (trimethyltridecanoyl-CoA), EC 1.1.1.35
   NAD(1-) + 3(R)-hydroxy-(4R,8R,12R)-trimethyl-tridecanoyl-CoA → H+ + NADH(2-) + 3-oxo-(4R,8R,12R)-trimethyl-tridecanoyl-CoA  (peroxisome)
   Genes: 103161104 or 100754698

212. acetyl-CoA C-acyltransferase (trimethyltridecanoyl-CoA), EC 2.3.1.176
   CoA + 3-oxo-(4R,8R,12R)-trimethyl-tridecanoyl-CoA → Acetyl-CoA + (2R,6R,10R)-trimethyl-hendecanoyl-CoA  (peroxisome)
   Genes: (100754813) or (100753943)

213. alpha-Methylacyl-CoA racemase (trimethyl-tridecanoyl-CoA), EC 5.1.99.4
   (2R,6R,10R)-trimethyl-hendecanoyl-CoA ⇌ (2S,6R,10R)-trimethyl-hendecanoyl-CoA  (peroxisome)
   Genes: 100758278

214. acyl-CoA oxidase (trimethyl-tridecanoyl-CoA), EC 1.3.3.6
   O2 + (2S,6R,10R)-trimethyl-hendecanoyl-CoA → Hydrogen peroxide + (2S,6R,10R)-trimethyl-(2E)-hendecenoyl-CoA  (peroxisome)
   Genes: 100767060
   Evidence: PMID 8387517

215. 3-hydroxyacyl-CoA dehydratase (trimethyl-tridecanoyl-CoA), EC 4.2.1.17
   H2O + (2S,6R,10R)-trimethyl-(2E)-hendecenoyl-CoA ⇌ 3(R)-hydroxy-(2S,6R,10)-trimethyl-hendecanoyl-CoA  (peroxisome)
   Genes: 103161104 or 100754698

216. 3-hydroxyacyl-CoA dehydrogenase (trimethyl-tridecanoyl-CoA), EC 1.1.1.35
   NAD(1-) + 3(R)-hydroxy-(2S,6R,10)-trimethyl-hendecanoyl-CoA → H+ + NADH(2-) + 3-oxo-(2S,6R,10R)-trimethyl-hendecanoyl-CoA  (peroxisome)
   Genes: 103161104 or 100754698

217. propanoyl-CoA C-acyltransferase (trimethyltridecanoyl-CoA), EC 2.3.1.176
   CoA + 3-oxo-(2S,6R,10R)-trimethyl-hendecanoyl-CoA → 4,8 dimethylnonanoyl-CoA + Propanoyl-CoA  (peroxisome)
   Genes: 100757558 or 100765198

218. acyl-CoA dehydrogenase (n-C20:0), EC 1.3.8.-
   FAD + arachidyl coenzyme A → FADH2 + (2E)-eicosenoyl-CoA  (mitochondrion)
   Genes: 100763159 or 100759026 or 100767527 or 100770943

219. 3-hydroxyacyl-CoA dehydratase (n-C20:0), EC 4.2.1.17
   H2O + (2E)-eicosenoyl-CoA ⇌ 3-hydroxyeicosanoyl-CoA (4-)  (mitochondrion)
   Genes: 100757947

220. 3-hydroxyacyl-CoA dehydrogenase (n-C20:0), EC 1.1.1.-
   NAD(1-) + 3-hydroxyeicosanoyl-CoA (4-) → H+ + NADH(2-) + 3-oxoicosanoyl-CoA(4-)  (mitochondrion)
   Genes: 100757947 or 100761491

221. acetyl-CoA C-acyltransferase (n-C20:0), EC 2.3.1.16
   CoA + 3-oxoicosanoyl-CoA(4-) → Acetyl-CoA + Stearoyl-CoA (n-C18:0CoA)  (mitochondrion)
   Genes: 100765829 or 100758239

222. acetyl-CoA C-acyltransferase (n-9,C18:1), EC 2.3.1.16
   CoA + 3oc161_9Zcoa ⇌ Acetyl-CoA + (7Z)-tetradecenoyl-CoA  (mitochondrion)
   Genes: 100765829 or 100758239
   Evidence: PMID 7923814, 9568246, 9920399

223. acetyl-CoA C-acyltransferase (n-7,C14:1), EC 2.3.1.16
   CoA + 3oc141_7Zcoa ⇌ Acetyl-CoA + (5Z)-dodecenoyl-CoA  (mitochondrion)
   Genes: 100765829 or 100758239
   Evidence: PMID 7923814, 9568246, 9920399

224. acyl-CoA dehydrogenase (n-5,C12:1), EC 1.3.8.-
   FADH2 + (5Z)-dodecenoyl-CoA ⇌ FAD + (2E,5Z)-dodecenoyl-CoA  (mitochondrion)
   Genes: 100759026 or 100767527 or 100770943

225. dodecenoyl-Coenzyme A delta isomerase, EC 5.3.3.8
   trans-dodec-2-enoyl-CoA(4-) ⇌ (5Z)-dodecenoyl-CoA  (mitochondrion)
   Genes: 100763456 or 100774222
   Evidence: PMID 15351645

226. acyl-CoA dehydrogenase (n-7,C14:1), EC 1.3.8.-
   FAD + (7Z)-tetradecenoyl-CoA ⇌ FADH2 + trans-2,cis-7-tetradecadienoyl-CoA  (mitochondrion)
   Genes: 100763159 or 100759026 or 100767527 or 100770943

227. 3-hydroxyacyl-CoA dehydratase (n-7,C14:1), EC 4.2.1.17
   H2O + trans-2,cis-7-tetradecadienoyl-CoA ⇌ 3hoc141_7Zcoa  (mitochondrion)
   Genes: 100757947
   Evidence: PMID 10407780, 7923814, 9568246, 9920399

228. 3-hydroxyacyl-CoA dehydrogenase (n-7,C14:1), EC 1.1.1.35
   NAD(1-) + 3hoc141_7Zcoa ⇌ H+ + NADH(2-) + 3oc141_7Zcoa  (mitochondrion)
   Genes: 100757947 or 100761491
   Evidence: PMID 11427448, 7923814, 8319713, 9920399

229. 3-hydroxyacyl-CoA dehydrogenase (n-9,C16:1), EC 1.1.1.35
   NAD(1-) + 3hoc161_9Zcoa ⇌ H+ + NADH(2-) + 3oc161_9Zcoa  (mitochondrion)
   Genes: 100757947 or 100761491
   Evidence: PMID 11427448, 7923814, 8319713, 9920399

230. 3-hydroxyacyl-CoA dehydrogenase (n-6,C10:1), EC 4.2.1.17
   H+ + NADH(2-) + Cis-2-Trans-4-Decadienoyl CoA → NAD(1-) + 3-Decenoyl CoA  (mitochondrion)
   Genes: 100757947 or 100761491

231. Dodecenoyl-CoA isomerase (n-6,C10:1), EC 5.3.3.8
   trans-Dec-2-enoyl-CoA(4-) ⇌ 3-Decenoyl CoA  (mitochondrion)
   Genes: 100763456 or 100774222

232. 3-hydroxyacyl-CoA dehydrogenase (n-C6:0), EC 1.1.1.35
   NAD(1-) + (S)-3-Hydroxyhexanoyl-CoA → H+ + NADH(2-) + 3-oxohexanoyl-CoA  (mitochondrion)
   Genes: 100757947

233. acetyl-CoA C-acyltransferase (n-C6:0), EC 2.3.1.16
   CoA + 3-oxohexanoyl-CoA → Acetyl-CoA + Butanoyl-CoA  (mitochondrion)
   Genes: 100765829 or 100758239

234. Butanoyl-CoA:oxygen 2-oxidoreductase, EC 1.3.8.-
   FAD + Butanoyl-CoA → FADH2 + Crotonoyl-CoA(4-); (E)-but-2-enoyl-CoA  (mitochondrion)
   Genes: 100774097 or 100763159 or 100766828

235. 3-hydroxyacyl-CoA dehydrogenase (n-C8:0), EC 1.1.1.-
   NAD(1-) + (S)-3-Hydroxyoctanoyl-CoA → H+ + NADH(2-) + 3-Oxooctanoyl-CoA  (mitochondrion)
   Genes: 100757947 or 100761491

236. acetyl-CoA C-acyltransferase (n-C8:0), EC 2.3.1.16
   CoA + 3-Oxooctanoyl-CoA → Acetyl-CoA + Hexanoyl-CoA (n-C6:0CoA)  (mitochondrion)
   Genes: 100765829 or 100758239

237. acyl-CoA dehydrogenase (n-C6:0), EC 1.3.8.-
   FAD + Hexanoyl-CoA (n-C6:0CoA) → FADH2 + Trans-Hex-2-enoyl-CoA  (mitochondrion)
   Genes: 100774097 or 100763159 or 100766828 or 100759026

238. 3-hydroxyacyl-CoA dehydratase (n-C6:0), EC 4.2.1.17
   H2O + Trans-Hex-2-enoyl-CoA ⇌ (S)-3-Hydroxyhexanoyl-CoA  (mitochondrion)
   Genes: 100757947

239. Dodecenoyl-CoA isomerase (n-3,C8:1), EC 5.3.3.8
   Trans-Hex-2-enoyl-CoA ⇌ 3-Hexenoyl Coenzyme A (C6:1 fatty acyl-coa, derived from C18:3)  (mitochondrion)
   Genes: 100763456 or 100774222

240. 3-hydroxyacyl-CoA dehydrogenase (n-C10:0), EC 1.1.1.-
   NAD(1-) + (S)-3-hydroxydecanoyl-CoA(4-) → H+ + NADH(2-) + 3-oxodecanoyl-CoA(4-)  (mitochondrion)
   Genes: 100757947 or 100761491

241. acetyl-CoA C-acyltransferase (n-C10:0), EC 2.3.1.16
   CoA + 3-oxodecanoyl-CoA(4-) → Acetyl-CoA + Octanoyl-CoA (n-C8:0CoA)  (mitochondrion)
   Genes: 100765829 or 100758239

242. acyl-CoA dehydrogenase (n-C8:0), EC 1.3.8.-
   FAD + Octanoyl-CoA (n-C8:0CoA) → FADH2 + Trans-Oct-2-enoyl-CoA  (mitochondrion)
   Genes: 100763159 or 100759026

243. 3-hydroxyacyl-CoA dehydratase (n-C8:0), EC 4.2.1.17
   H2O + Trans-Oct-2-enoyl-CoA ⇌ (S)-3-Hydroxyoctanoyl-CoA  (mitochondrion)
   Genes: 100757947

244. mitochondrial acyl-CoA thioesterase (C8:0), EC 3.1.2.20
   H2O + Octanoyl-CoA (n-C8:0CoA) → H+ + CoA + octanoate (n-C8:0)  (mitochondrion)
   Genes: (100755154) or (100769809)

245. 3-hydroxyacyl-CoA dehydrogenase (n-C12:0), EC 1.1.1.-
   NAD(1-) + (S)-3-Hydroxydodecanoyl-CoA(4-) → H+ + NADH(2-) + 3-Oxododecanoyl-CoA(4-)  (mitochondrion)
   Genes: 100757947 or 100761491

246. acetyl-CoA C-acyltransferase (n-C12:0), EC 2.3.1.16
   CoA + 3-Oxododecanoyl-CoA(4-) → Acetyl-CoA + Decanoyl-CoA (n-C10:0CoA)  (mitochondrion)
   Genes: 100765829 or 100758239

247. acyl-CoA dehydrogenase (n-C10:0), EC 1.3.8.-
   FAD + Decanoyl-CoA (n-C10:0CoA) → FADH2 + trans-Dec-2-enoyl-CoA(4-)  (mitochondrion)
   Genes: 100763159 or 100759026 or 100767527

248. 3-hydroxyacyl-CoA dehydratase (n-C10:0), EC 4.2.1.17
   H2O + trans-Dec-2-enoyl-CoA(4-) ⇌ (S)-3-hydroxydecanoyl-CoA(4-)  (mitochondrion)
   Genes: 100757947

249. Dodecenoyl-CoA isomerase (n-6,C10:1), EC 5.3.3.8
   trans-Dec-2-enoyl-CoA(4-) ⇌ trans-3-decenoyl-CoA  (mitochondrion)
   Genes: 100763456 or 100774222

250. 2,4 Dienoyl-CoA reductase (n-6,C10:1), EC 1.3.1.34
   H+ + NADPH(-4) + 2-trans-4-cis-decadienoyl-CoA ⇌ NADP(-3) + trans-3-decenoyl-CoA  (mitochondrion)
   Genes: 100753128

251. 2,4 Dienoyl-CoA reductase (n-3,C10:2), EC 1.3.1.34
   H+ + NADPH(-4) + 2-trans-4-cis-7-cis-decatrienoyl-CoA ⇌ NADP(-3) + (3Z,7Z)-decadienoyl-CoA  (mitochondrion)
   Genes: 100753128

252. Dodecenoyl-CoA isomerase (n-3,C10:2), EC 5.3.3.8
   2-trans-7-cis-decadienoyl-CoA ⇌ (3Z,7Z)-decadienoyl-CoA  (mitochondrion)
   Genes: 100763456 or 100774222

253. 2,4 Dienoyl-CoA reductase (n-6,C16:3), EC 1.3.1.34
   H+ + NADPH(-4) + c164_2Z_4Z_7Z_10Zcoa ⇌ NADP(-3) + (3Z,7Z,10Z)-hexadecatrienoyl-CoA  (mitochondrion)
   Genes: 100753128

254. Dodecenoyl-CoA isomerase (n-6,C16:3), EC 5.3.3.8
   trans,cis,cis-2,7,10-hexadecatrienoyl-CoA ⇌ (3Z,7Z,10Z)-hexadecatrienoyl-CoA  (mitochondrion)
   Genes: 100763456 or 100774222

255. 2,4 Dienoyl-CoA reductase (n-3,C16:4), EC 1.3.1.34
   H+ + NADPH(-4) + c165_2Z_4Z_7Z_10Z_13Zcoa ⇌ NADP(-3) + c164_3Z_7Z_10Z_13Zcoa  (mitochondrion)
   Genes: 100753128

256. Dodecenoyl-CoA isomerase (n-3,C16:4), EC 5.3.3.8
   c164_2Z_7Z_10Z_13Zcoa ⇌ c164_3Z_7Z_10Z_13Zcoa  (mitochondrion)
   Genes: 100763456 or 100774222

257. 2,4 Dienoyl-CoA reductase (n-3,C22:5), EC 1.3.1.34
   H+ + NADPH(-4) + c226_2Z_4Z_7Z_10Z_13Z_16Zcoa ⇌ NADP(-3) + c225_3Z_7Z_10Z_13Z_16Zcoa  (mitochondrion)
   Genes: 100753128

258. Dodecenoyl-CoA isomerase (n-3,C22:5), EC 5.3.3.8
   2E,7Z,10Z,13Z,16Z-docosapentaenoyl-CoA ⇌ c225_3Z_7Z_10Z_13Z_16Zcoa  (mitochondrion)
   Genes: 100763456 or 100774222

259. mitochondrial acyl-CoA thioesterase (C10:0), EC 3.1.2.20
   H2O + Decanoyl-CoA (n-C10:0CoA) → H+ + CoA + Decanoate (n-C10:0)  (mitochondrion)
   Genes: (100755154) or (100769809)

260. 3-hydroxyacyl-CoA dehydrogenase (n-C14:0), EC 1.1.1.-
   NAD(1-) + (S)-3-Hydroxytetradecanoyl-CoA(4-) → H+ + NADH(2-) + 3-oxotetradecanoyl-CoA(4-)  (mitochondrion)
   Genes: 100757947 or 100761491

261. acetyl-CoA C-acyltransferase (n-C14:0), EC 2.3.1.16
   CoA + 3-oxotetradecanoyl-CoA(4-) → Acetyl-CoA + Dodecanoyl-CoA (n-C12:0CoA)  (mitochondrion)
   Genes: 100765829 or 100758239

262. acyl-CoA dehydrogenase (n-C12:0), EC 1.3.8.-
   FAD + Dodecanoyl-CoA (n-C12:0CoA) → FADH2 + trans-dodec-2-enoyl-CoA(4-)  (mitochondrion)
   Genes: 100763159 or 100759026 or 100767527

263. 3-hydroxyacyl-CoA dehydratase (n-C12:0), EC 4.2.1.17
   H2O + trans-dodec-2-enoyl-CoA(4-) ⇌ (S)-3-Hydroxydodecanoyl-CoA(4-)  (mitochondrion)
   Genes: 100757947

264. Dodecenoyl-CoA isomerase (n-3,C12:1), EC 5.3.3.8
   trans-dodec-2-enoyl-CoA(4-) ⇌ cis-dodec-3-enoyl-CoA(4-)  (mitochondrion)
   Genes: 100763456 or 100774222

265. mitochondrial acyl-CoA thioesterase (C12:0), EC 3.1.2.20
   H2O + Dodecanoyl-CoA (n-C12:0CoA) → H+ + CoA + Dodecanoate (n-C12:0)  (mitochondrion)
   Genes: (100755154) or (100752768) or (100761882) or (100758652) or (100769809)

266. 3-hydroxyacyl-CoA dehydrogenase (n-C16:0), EC 1.1.1.-
   NAD(1-) + (S)-3-Hydroxyhexadecanoyl-CoA → H+ + NADH(2-) + 3-oxopalmitoyl-CoA(4-)  (mitochondrion)
   Genes: 100757947 or 100761491

267. acetyl-CoA C-acyltransferase (n-C16:0), EC 2.3.1.16
   CoA + 3-oxopalmitoyl-CoA(4-) → Acetyl-CoA + Tetradecanoyl-CoA (n-C14:0CoA)  (mitochondrion)
   Genes: 100765829 or 100758239

268. acyl-CoA dehydrogenase (n-C14:0), EC 1.3.8.-
   FAD + Tetradecanoyl-CoA (n-C14:0CoA) → FADH2 + Trans-Tetradec-2-enoyl-CoA  (mitochondrion)
   Genes: 100763159 or 100759026 or 100767527 or 100770943

269. 3-hydroxyacyl-CoA dehydratase (n-C14:0), EC 4.2.1.17
   H2O + Trans-Tetradec-2-enoyl-CoA ⇌ (S)-3-Hydroxytetradecanoyl-CoA(4-)  (mitochondrion)
   Genes: 100757947

270. mitochondrial acyl-CoA thioesterase (C14:0), EC 3.1.2.20
   H2O + Tetradecanoyl-CoA (n-C14:0CoA) → H+ + CoA + tetradecanoate (n-C14:0)  (mitochondrion)
   Genes: (100755154) or (100752768) or (100761882) or (100758652) or (100769809)

271. 3-hydroxyacyl-CoA dehydrogenase (n-C18:0), EC 1.1.1.-
   NAD(1-) + 3-hydroxyoctadecanoyl-CoA(4-) → H+ + NADH(2-) + 3-Oxooctadecanoyl-CoA  (mitochondrion)
   Genes: 100757947 or 100761491

272. acetyl-CoA C-acyltransferase (n-C18:0), EC 2.3.1.16
   CoA + 3-Oxooctadecanoyl-CoA → Acetyl-CoA + Palmitoyl-CoA (n-C16:0CoA)  (mitochondrion)
   Genes: 100765829 or 100758239

273. acyl-CoA dehydrogenase (n-C16:0), EC 1.3.8.-
   FAD + Palmitoyl-CoA (n-C16:0CoA) → FADH2 + (E)-hexadec-2-enoyl-CoA(4-)  (mitochondrion)
   Genes: 100763159 or 100759026 or 100767527 or 100770943

274. 3-hydroxyacyl-CoA dehydratase (n-C16:0), EC 4.2.1.17
   H2O + (E)-hexadec-2-enoyl-CoA(4-) ⇌ (S)-3-Hydroxyhexadecanoyl-CoA  (mitochondrion)
   Genes: 100757947

275. mitochondrial acyl-CoA thioesterase (C16:0), EC 3.1.2.20
   H2O + Palmitoyl-CoA (n-C16:0CoA) → H+ + CoA + Hexadecanoate (n-C16:0)  (mitochondrion)
   Genes: (100755154) or (100752768) or (100761882) or (100758652) or (100769809)

276. 3-hydroxyacyl-CoA dehydrogenase (n-3,C10:2), EC 1.1.1.-
   NAD(1-) + 3hoc101_7Zcoa → H+ + NADH(2-) + 3oc101_7Zcoa  (mitochondrion)
   Genes: 100757947

277. acetyl-CoA C-acyltransferase (n-3,C10:2), EC 2.3.1.16
   CoA + 3oc101_7Zcoa → Acetyl-CoA + 5-Octenoyl CoA (C8:1 fatty acyl-coa, derived from C18:3)  (mitochondrion)
   Genes: 100765829 or 100758239

278. acyl-CoA dehydrogenase (n-3,C8:1), EC 1.3.8.-
   FAD + 5-Octenoyl CoA (C8:1 fatty acyl-coa, derived from C18:3) → FADH2 + (2E,5Z)-Octadienoyl-CoA  (mitochondrion)
   Genes: 100774097 or 100763159 or 100766828 or 100759026

279. 3-hydroxyacyl-CoA dehydratase (n-3,C8:1), EC 4.2.1.17
   H2O + (2E,5Z)-Octadienoyl-CoA ⇌ 3hoc81_5Zcoa  (mitochondrion)
   Genes: 100757947

280. 3-hydroxyacyl-CoA dehydrogenase (n-3,C8:1), EC 1.1.1.35
   NAD(1-) + 3hoc81_5Zcoa → H+ + NADH(2-) + 3oc81_5Zcoa  (mitochondrion)
   Genes: 100757947

281. acetyl-CoA C-acyltransferase (n-3,C8:1), EC 2.3.1.16
   CoA + 3oc81_5Zcoa → Acetyl-CoA + 3-Hexenoyl Coenzyme A (C6:1 fatty acyl-coa, derived from C18:3)  (mitochondrion)
   Genes: 100765829 or 100758239

282. 3-hydroxyacyl-CoA dehydrogenase (dimethyl-nonanoyl-CoA), EC 1.1.1.-
   NAD(1-) + 3(S)-hydroxy-4(R),8-dimethyl-nonanoyl-CoA → H+ + NADH(2-) + 3-oxo-4(R),8-dimethyl-nonanoyl-CoA  (mitochondrion)
   Genes: 100757947

283. acetyl-CoA C-acyltransferase (dimethyl-nonanoyl-CoA), EC 2.3.1.16
   CoA + 3-oxo-4(R),8-dimethyl-nonanoyl-CoA → Acetyl-CoA + 2,6 dimethylheptanoyl-CoA  (mitochondrion)
   Genes: 100765829 or 100758239

284. alpha-Methylacyl-CoA racemase (dimethyl-heptanoyl-CoA), EC 5.1.99.4
   2,6 dimethylheptanoyl-CoA ⇌ 2(S),6-dimethyl-heptanoyl-CoA  (mitochondrion)
   Genes: 100758278

285. acyl-CoA dehydrogenase (dimethyl-heptanoyl-CoA), EC 1.3.8.-
   FAD + 2(S),6-dimethyl-heptanoyl-CoA → FADH2 + 2,6-dimethyl-trans-2-heptenoyl-CoA  (mitochondrion)
   Genes: 100759026 or 100767527 or 100770943

286. 3-hydroxyacyl-CoA dehydratase (dimethyl-heptanoyl-CoA), EC 4.2.1.17
   H2O + 2,6-dimethyl-trans-2-heptenoyl-CoA ⇌ 3(S)-hydroxy-2(S),6-dimethyl-heptanoyl-CoA  (mitochondrion)
   Genes: 100757947

287. 3-hydroxyacyl-CoA dehydrogenase (dimethyl-heptanoyl-CoA), EC 1.1.1.-
   NAD(1-) + 3(S)-hydroxy-2(S),6-dimethyl-heptanoyl-CoA → H+ + NADH(2-) + 3-oxo-(2S)-methylisocapryloyl-CoA  (mitochondrion)
   Genes: 100757947

288. acetyl-CoA C-acyltransferase (dimethyl-heptanoyl-CoA), EC 2.3.1.176
   CoA + 3-oxo-(2S)-methylisocapryloyl-CoA → Propanoyl-CoA + 4-methyl-pentanoyl-CoA  (mitochondrion)
   Genes: 100757558 or 100765198

289. acyl-CoA dehydrogenase (methyl-pentanoyl-CoA), EC 1.3.8.-
   FAD + 4-methyl-pentanoyl-CoA → FADH2 + 4-methyl-trans-2-pentenoyl-CoA  (mitochondrion)
   Genes: 100759026 or 100767527 or 100770943

290. 3-hydroxyacyl-CoA dehydratase (methyl-pentanoyl-CoA), EC 4.2.1.17
   H2O + 4-methyl-trans-2-pentenoyl-CoA ⇌ 3(S)-hydroxy-4-methyl-pentanoyl-CoA  (mitochondrion)
   Genes: 100757947

291. 3-hydroxyacyl-CoA dehydrogenase (methyl-pentanoyl-CoA), EC 1.1.1.-
   NAD(1-) + 3(S)-hydroxy-4-methyl-pentanoyl-CoA → H+ + NADH(2-) + 3-oxo-4-methyl-pentanoyl-CoA  (mitochondrion)
   Genes: 100757947

292. acetyl-CoA C-acyltransferase (methyl-pentanoyl-CoA), EC 2.3.1.16
   CoA + 3-oxo-4-methyl-pentanoyl-CoA → Acetyl-CoA + isobutyryl-CoA(4-)  (mitochondrion)
   Genes: 100765829 or 100758239

293. 3-hydroxyacyl-CoA dehydrogenase (n-6,C12:1), EC 1.1.1.-
   NAD(1-) + (3S)-3-hydroxydodec-cis-6-enoyl-CoA → H+ + NADH(2-) + 3-oxolaur-6-cis-enoyl-CoA  (mitochondrion)
   Genes: 100757947

294. acetyl-CoA C-acyltransferase (n-6,C12:1), EC 2.3.1.16
   CoA + 3-oxolaur-6-cis-enoyl-CoA → Acetyl-CoA + 4-cis-decenoyl-CoA (C10:1 fatty acyl-coa, derived from C18:2)  (mitochondrion)
   Genes: 100765829 or 100758239

295. acyl-CoA dehydrogenase (n-6,C10:1), EC 1.3.8.-
   FAD + 4-cis-decenoyl-CoA (C10:1 fatty acyl-coa, derived from C18:2) → FADH2 + 2-trans-4-cis-decadienoyl-CoA  (mitochondrion)
   Genes: 100759026 or 100767527 or 100770943

296. 3-hydroxyacyl-CoA dehydrogenase (n-3,C12:3), EC 1.1.1.-
   NAD(1-) + 3hoc122_6Z_9Zcoa → H+ + NADH(2-) + 3oc122_6Z_9Zcoa  (mitochondrion)
   Genes: 100757947

297. acetyl-CoA C-acyltransferase (n-3,C12:3), EC 2.3.1.16
   CoA + 3oc122_6Z_9Zcoa → Acetyl-CoA + (4Z,7Z)-decadienoyl-CoA (C10:2 fatty acyl-coa, derived from C18:3)  (mitochondrion)
   Genes: 100765829 or 100758239

298. acyl-CoA dehydrogenase (n-3,C10:2), EC 1.3.8.-
   FAD + (4Z,7Z)-decadienoyl-CoA (C10:2 fatty acyl-coa, derived from C18:3) → FADH2 + 2-trans-4-cis-7-cis-decatrienoyl-CoA  (mitochondrion)
   Genes: 100759026 or 100767527 or 100770943

299. 3-hydroxyacyl-CoA dehydrogenase (n-5,C14:1), EC 1.1.1.-
   NAD(1-) + 3hoc141_5Zcoa → H+ + NADH(2-) + 3oc141_5Zcoa  (mitochondrion)
   Genes: 100757947

300. acetyl-CoA C-acyltransferase (n-5,C14:1), EC 2.3.1.16
   CoA + 3oc141_5Zcoa → Acetyl-CoA + cis-dodec-3-enoyl-CoA(4-)  (mitochondrion)
   Genes: 100765829 or 100758239

301. 3-hydroxyacyl-CoA dehydrogenase (n-6,C14:2), EC 1.1.1.-
   NAD(1-) + 3(S)-hydroxy-(5Z,8Z)-tetradecadienoyl-CoA → H+ + NADH(2-) + 3-oxo-cis,cis-5,8-tetradecadienoyl-CoA  (mitochondrion)
   Genes: 100757947

302. acetyl-CoA C-acyltransferase (n-6,C14:2), EC 2.3.1.16
   CoA + 3-oxo-cis,cis-5,8-tetradecadienoyl-CoA → Acetyl-CoA + cis,cis-3,6-dodecadienoyl-CoA (C12:2 fatty acyl-coa, derived from C18:3)  (mitochondrion)
   Genes: 100765829 or 100758239

303. Dodecenoyl-CoA isomerase (n-6,C14:2), EC 5.3.3.8
   trans,cis-lauro-2,6-dienoyl-CoA ⇌ cis,cis-3,6-dodecadienoyl-CoA (C12:2 fatty acyl-coa, derived from C18:3)  (mitochondrion)
   Genes: 100763456 or 100774222

304. 3-hydroxyacyl-CoA dehydrogenase (n-3,C14:3), EC 1.1.1.-
   NAD(1-) + 3hoc143_5Z_8Z_11Zcoa → H+ + NADH(2-) + 3oc143_5Z_8Z_11Zcoa  (mitochondrion)
   Genes: 100757947

305. acetyl-CoA C-acyltransferase (n-3,C14:3), EC 2.3.1.16
   CoA + 3oc143_5Z_8Z_11Zcoa → Acetyl-CoA + cis,cis,cis-3,6,9-dodecatrienoyl-CoA (C12:3 fatty acyl-coa, derived from C18:3)  (mitochondrion)
   Genes: 100765829 or 100758239

306. Dodecenoyl-CoA isomerase (n-3,C12:3), EC 5.3.3.8
   (2E,6Z,9Z)-dodecatrienoyl-CoA ⇌ cis,cis,cis-3,6,9-dodecatrienoyl-CoA (C12:3 fatty acyl-coa, derived from C18:3)  (mitochondrion)
   Genes: 100763456 or 100774222

307. 3-hydroxyacyl-CoA dehydrogenase (n-7,C16:1), EC 1.1.1.-
   NAD(1-) + 3hoc161_7Zcoa → H+ + NADH(2-) + 3oc161_7Zcoa  (mitochondrion)
   Genes: 100757947

308. acetyl-CoA C-acyltransferase (n-7,C16:1), EC 2.3.1.16
   CoA + 3oc161_7Zcoa → Acetyl-CoA + 5-Tetradecenoyl-CoA  (mitochondrion)
   Genes: 100765829 or 100758239

309. acyl-CoA dehydrogenase (n-5,C14:1), EC 1.3.8.-
   FAD + 5-Tetradecenoyl-CoA → FADH2 + trans-2,cis-5-tetradecadienoyl-CoA  (mitochondrion)
   Genes: 100763159 or 100759026 or 100767527 or 100770943

310. 3-hydroxyacyl-CoA dehydratase (n-5,C14:1), EC 4.2.1.17
   H2O + trans-2,cis-5-tetradecadienoyl-CoA ⇌ 3hoc141_5Zcoa  (mitochondrion)
   Genes: 100757947

311. 3-hydroxyacyl-CoA dehydrogenase (n-6,C16:2), EC 1.1.1.-
   NAD(1-) + (3S)-3-hydroxy-cis,cis-palmito-7,10-dienoyl-CoA → H+ + NADH(2-) + 3-oxo-cis,cis-7,10-hexadecadienoyl-CoA  (mitochondrion)
   Genes: 100757947

312. acetyl-CoA C-acyltransferase (n-6,C16:2), EC 2.3.1.16
   CoA + 3-oxo-cis,cis-7,10-hexadecadienoyl-CoA → Acetyl-CoA + cis,cis-5,8-tetradecadienoyl-CoA (C14:2 fatty acyl-coa, derived from C18:3)  (mitochondrion)
   Genes: 100765829 or 100758239

313. acyl-CoA dehydrogenase (n-6,C14:2), EC 1.3.8.-
   FAD + cis,cis-5,8-tetradecadienoyl-CoA (C14:2 fatty acyl-coa, derived from C18:3) → FADH2 + trans-2-cis,cis-5,8-tetradecatrienoyl-CoA  (mitochondrion)
   Genes: 100763159 or 100759026

314. 3-hydroxyacyl-CoA dehydratase (n-6,C14:2), EC 4.2.1.17
   H2O + trans-2-cis,cis-5,8-tetradecatrienoyl-CoA ⇌ 3(S)-hydroxy-(5Z,8Z)-tetradecadienoyl-CoA  (mitochondrion)
   Genes: 100757947

315. 3-hydroxyacyl-CoA dehydrogenase (n-3,C16:3), EC 1.1.1.-
   NAD(1-) + 3hoc163_7Z_10Z_13Zcoa → H+ + NADH(2-) + 3oc163_7Z_10Z_13Zcoa  (mitochondrion)
   Genes: 100757947

316. acetyl-CoA C-acyltransferase (n-3,C16:3), EC 2.3.1.16
   CoA + 3oc163_7Z_10Z_13Zcoa → Acetyl-CoA + cis,cis,cis-5,8,11-tetradecatrienoyl-CoA (C14:3 fatty acyl-coa, derived from C18:3)  (mitochondrion)
   Genes: 100765829 or 100758239

317. acyl-CoA dehydrogenase (n-3,C14:3), EC 1.3.8.-
   FAD + cis,cis,cis-5,8,11-tetradecatrienoyl-CoA (C14:3 fatty acyl-coa, derived from C18:3) → FADH2 + c144_2Z_5Z_8Z_11Zcoa  (mitochondrion)
   Genes: 100763159 or 100759026

318. 3-hydroxyacyl-CoA dehydratase (n-3,C14:3), EC 4.2.1.17
   H2O + c144_2Z_5Z_8Z_11Zcoa ⇌ 3hoc143_5Z_8Z_11Zcoa  (mitochondrion)
   Genes: 100757947

319. 3-hydroxyacyl-CoA dehydrogenase (n-9,C18:1), EC 1.1.1.-
   NAD(1-) + 3hoc181_9Zcoa → H+ + NADH(2-) + 3oc181_9Zcoa  (mitochondrion)
   Genes: 100757947

320. acetyl-CoA C-acyltransferase (n-9,C18:1), EC 2.3.1.16
   CoA + 3oc181_9Zcoa → Acetyl-CoA + 7-Hexadecenoyl CoA  (mitochondrion)
   Genes: 100765829 or 100758239

321. acyl-CoA dehydrogenase (n-7,C16:1), EC 1.3.8.-
   FAD + 7-Hexadecenoyl CoA → FADH2 + trans-2,cis-7-hexadecadienoyl-CoA  (mitochondrion)
   Genes: 100759026 or 100767527 or 100770943

322. 3-hydroxyacyl-CoA dehydratase (n-7,C16:1), EC 4.2.1.17
   H2O + trans-2,cis-7-hexadecadienoyl-CoA ⇌ 3hoc161_7Zcoa  (mitochondrion)
   Genes: 100757947

323. 3-hydroxyacyl-CoA dehydrogenase (n-6,C18:2), EC 1.1.1.-
   NAD(1-) + (3S)-3-hydroxylinoleoyl-CoA → H+ + NADH(2-) + 3-oxolinoleoyl-CoA  (mitochondrion)
   Genes: 100757947

324. acetyl-CoA C-acyltransferase (n-6,C18:2), EC 2.3.1.16
   CoA + 3-oxolinoleoyl-CoA → Acetyl-CoA + cis,cis-7,10-hexadecadienoyl-CoA (C16:2 fatty acyl-coa, derived from C18:2)  (mitochondrion)
   Genes: 100765829 or 100758239

325. acyl-CoA dehydrogenase (n-6,C16:2), EC 1.3.8.-
   FAD + cis,cis-7,10-hexadecadienoyl-CoA (C16:2 fatty acyl-coa, derived from C18:2) → FADH2 + trans,cis,cis-2,7,10-hexadecatrienoyl-CoA  (mitochondrion)
   Genes: 100759026 or 100767527 or 100770943

326. 3-hydroxyacyl-CoA dehydratase (n-6,C16:2), EC 4.2.1.17
   H2O + trans,cis,cis-2,7,10-hexadecatrienoyl-CoA ⇌ (3S)-3-hydroxy-cis,cis-palmito-7,10-dienoyl-CoA  (mitochondrion)
   Genes: 100757947

327. 3-hydroxyacyl-CoA dehydrogenase (n-6,C18:3), EC 1.1.1.-
   NAD(1-) + 3hoc183_6Z_9Z_12Zcoa → H+ + NADH(2-) + 3oc183_6Z_9Z_12Zcoa  (mitochondrion)
   Genes: 100757947

328. acetyl-CoA C-acyltransferase (n-6,C18:3), EC 2.3.1.16
   CoA + 3oc183_6Z_9Z_12Zcoa → Acetyl-CoA + (4Z,7Z,10Z)-hexadecatrienoyl-CoA (C16:3 fatty acyl-coa, derived from C18:3)  (mitochondrion)
   Genes: 100765829 or 100758239

329. acyl-CoA dehydrogenase (n-6,C16:3), EC 1.3.8.-
   FAD + (4Z,7Z,10Z)-hexadecatrienoyl-CoA (C16:3 fatty acyl-coa, derived from C18:3) → FADH2 + c164_2Z_4Z_7Z_10Zcoa  (mitochondrion)
   Genes: 100759026 or 100767527 or 100770943

330. 3-hydroxyacyl-CoA dehydrogenase (n-3,C18:3), EC 1.1.1.-
   NAD(1-) + 3hoc183_9Z_12Z_15Zcoa → H+ + NADH(2-) + 3oc183_9Z_12Z_15Zcoa  (mitochondrion)
   Genes: 100757947

331. acetyl-CoA C-acyltransferase (n-3,C18:3), EC 2.3.1.16
   CoA + 3oc183_9Z_12Z_15Zcoa → Acetyl-CoA + (7Z,10Z,13Z)-hexadecatrienoyl-CoA (C16:3 fatty acyl-coa, derived from C18:3)  (mitochondrion)
   Genes: 100765829 or 100758239

332. acyl-CoA dehydrogenase (n-3,C16:3), EC 1.3.8.-
   FAD + (7Z,10Z,13Z)-hexadecatrienoyl-CoA (C16:3 fatty acyl-coa, derived from C18:3) → FADH2 + c164_2Z_7Z_10Z_13Zcoa  (mitochondrion)
   Genes: 100759026 or 100767527 or 100770943

333. 3-hydroxyacyl-CoA dehydratase (n-3,C16:3), EC 4.2.1.17
   H2O + c164_2Z_7Z_10Z_13Zcoa ⇌ 3hoc163_7Z_10Z_13Zcoa  (mitochondrion)
   Genes: 100757947

334. 3-hydroxyacyl-CoA dehydrogenase (n-3,C18:4), EC 1.1.1.-
   NAD(1-) + 3hoc184_6Z_9Z_12Z_15Zcoa → H+ + NADH(2-) + 3oc184_6Z_9Z_12Z_15Zcoa  (mitochondrion)
   Genes: 100757947

335. acetyl-CoA C-acyltransferase (n-3,C18:4), EC 2.3.1.16
   CoA + 3oc184_6Z_9Z_12Z_15Zcoa → Acetyl-CoA + C16:4 fatty acyl-coa, derived from C18:4  (mitochondrion)
   Genes: 100765829 or 100758239

Subsystem: FATTY ACID OXIDATION